One subsystem of AGORA2 Escherichia coli DEC5B, a genome-scale metabolic model of Escherichia coli DEC5B, version 2.01: 9 reactions and 11 genes.

- Fe2+ + Protoporphyrin => 2 proton + Protoheme in the cytosol. Ferrochelatase, Cytosol, encoded by ECDEC5B_RS21510.
- Farnesyl diphosphate + Water + Protoheme => Heme O + Diphosphate in the cytosol. Heme O synthase (EC 2.5.1.-), encoded by ECDEC5B_RS21740.
- L-Glutamate 1-semialdehyde <=> 5-Amino-4-oxopentanoate in the cytosol. glutamate-1-semialdehyde aminotransferase (EC 5.4.3.8), encoded by ECDEC5B_RS23385.
- 2 5-Amino-4-oxopentanoate => 2 Water + proton + Porphobilinogen in the cytosol. Porphobilinogen Synthase (EC 4.2.1.24), encoded by ECDEC5B_RS22035.
- Water + 4 Porphobilinogen => Hydroxymethylbilane + 4 Ammonium in the cytosol. Hydroxymethylbilane Synthase (EC 2.5.1.61, 4.3.1.8), encoded by ECDEC5B_RS02160.
- Hydroxymethylbilane => Water + Uroporphyrinogen III in the cytosol. Uroporphyrinogen-Iii Synthase (EC 4.2.1.75), encoded by (WP_000026069.1 or ECDEC5B_RS02165) or (ECDEC5B_RS22215 or WP_001275870.1).
- 4 proton + Uroporphyrinogen III => 4 Carbon dioxide + Coproporphyrinogen III in the cytosol. Uroporphyrinogen Decarboxylase (Uroporphyrinogen Iii) (EC 4.1.1.37), encoded by ECDEC5B_RS00090.
- Coproporphyrinogen III + 2 proton + O2 => 2 Carbon dioxide + 2 Water + Protoporphyrinogen IX in the cytosol. Coproporphyrinogen Oxidase (O2 Required) (EC 1.3.3.3), encoded by ECDEC5B_RS10725.
- UroporphyrinogenI + 4 proton => 4 Carbon dioxide + Coproporphyrinogen I in the cytosol. uroporphyrinogen decarboxylase (uroporphyrinogen I) (EC 4.1.1.37), encoded by ECDEC5B_RS00090.

Genes: ECDEC5B_RS10725, ECDEC5B_RS21510, ECDEC5B_RS23385, ECDEC5B_RS21740, ECDEC5B_RS02160, ECDEC5B_RS22035, WP_000026069.1, ECDEC5B_RS02165, ECDEC5B_RS22215, WP_001275870.1, ECDEC5B_RS00090

Subsystem: Heme synthesis